Path2Models BMID000000142148: Toluene degradation
Organism: Shewanella putrefaciens (strain 200)
3 reactions and 3 genes.
The model assigns no subsystems; reactions are grouped by the KEGG pathway of their KEGG reaction, so a group may be only a fragment of its pathway. Arrows are two-way because the pipeline did not curate directions.

1. dienelactone hydrolase (MNXR58015_i), EC 3.1.1.45
   H2O + 3-Chloro-2-methyldienelactone <-> H(+) + 3-chloro-2-methyl-maleylacetate  (intracellular)
   Genes: Sput200_0900 or Sput200_3112

2. dienelactone hydrolase (MNXR10797_i), EC 3.1.1.-, 3.1.1.45
   H2O + 2-chloro-5-methyl-dienelactone <-> H(+) + 2-chloro-5-methyl-maleylacetate  (intracellular)
   Genes: Sput200_0900 or Sput200_3112

3. Toluene,NADPH:oxogen oxidoreductase (3-hydroxylating) (MNXR15357_i), EC 1.14.13.-
   H2O + 3-phenylphenol + NADP(+) <-> H(+) + dioxygen + NADPH + toluene  (intracellular)
   Genes: Sput200_1621